One subsystem of Vibrio natriegens (jmcamza/biotech-strains-gems), a genome-scale metabolic model of Vibrio natriegens: 5 reactions and 10 genes.
The model file names no subsystems; reactions are grouped by the subsystem or pathway that their identifiers have in BiGG, VMH, KEGG or MetaCyc, so a group may be only a fragment of its pathway.

1. Glutaminase, EC 6.3.5.5
   L-Glutamine + H2O → L-Glutamate + Ammonium  (periplasm)
   Genes: WP_014232580.1

2. Glutamine synthetase, EC 6.3.1.2
   ATP + L-Glutamate + Ammonium → ADP + L-Glutamine + H+ + Phosphate  (cytosol)
   Genes: WP_014230521.1 or WP_014232026.1

3. Glutaminase, EC 6.3.5.5
   L-Glutamine + H2O → L-Glutamate + Ammonium  (cytosol)
   Genes: WP_014233039.1 or WP_065302573.1

4. Glutamate dehydrogenase  NAD, EC 1.4.1.4
   L-Glutamate + H2O + NAD+ → 2-Oxoglutarate + H+ + NADH + Ammonium  (cytosol)
   Genes: WP_065302484.1

5. Glutamate synthase (NADPH), EC 1.4.1.13
   2-Oxoglutarate + L-Glutamine + H+ + NADPH → 2 L-Glutamate + NADP+  (cytosol)
   Genes: (WP_014230823.1 and WP_065301965.1) or (WP_065301963.1 and WP_065301964.1)

Genes: WP_014230521.1, WP_014232026.1, WP_065302484.1, WP_014233039.1, WP_065302573.1, WP_014232580.1, WP_014230823.1, WP_065301965.1, WP_065301963.1, WP_065301964.1

Subsystem: Glutamate metabolism